Lactobacillus mucosae DPC 6426 (Tjmoutinho/Lactobacillus): Nicotinate and nicotinamide metabolism
Organism: Limosilactobacillus mucosae
12 reactions and 12 genes.
The model file names no subsystems; reactions are grouped by the subsystem or pathway that their identifiers have in BiGG, VMH, KEGG or MetaCyc, so a group may be only a fragment of its pathway.

1. ATP:NAD+ 2'-phosphotransferase, EC 2.7.1.23
   ATP + NAD ⇌ NADP + ADP + H+  (cytosol)
   Genes: 97478_._11_._peg_._962

2. Nicotinate D-ribonucleotide phosphohydrolase, EC 3.1.3.5
   H2O + Nicotinate ribonucleotide → Phosphate + Nicotinate D-ribonucleoside  (cytosol)
   Genes: 97478_._11_._peg_._1172

3. Nicotinate D-ribonucleoside:orthophosphate ribosyltransferase, EC 2.4.2.1
   Phosphate + Nicotinate D-ribonucleoside ⇌ H+ + Niacin + Ribose 1-phosphate  (cytosol)
   Genes: 97478_._11_._peg_._1464

4. Nicotinate D-ribonucleotide:diphosphate phosphoribosyltransferase, EC 2.4.2.11
   PPi + Nicotinate ribonucleotide ⇌ PRPP + Niacin  (cytosol)
   Genes: 97478_._11_._peg_._12 or 97478_._11_._peg_._1381

5. Nicotinate-nucleotide:pyrophosphate phosphoribosyltransferase (carboxylating), EC 2.4.2.19
   H+ + PRPP + Quinolinate → CO2 + PPi + Nicotinate ribonucleotide  (cytosol)
   Genes: 97478_._11_._peg_._1686 or 97478_._11_._peg_._557

6. ATP:nicotinamide-nucleotide adenylyltransferase, EC 2.7.7.1, 2.7.7.18
   ATP + Nicotinate ribonucleotide ⇌ PPi + Deamido-NAD  (cytosol)
   Genes: 97478_._11_._peg_._1444 or 97478_._11_._peg_._1444

7. deamido-NAD+:ammonia ligase (AMP-forming), EC 6.3.1.5, 6.3.5.1
   ATP + NH3 + Deamido-NAD → NAD + PPi + AMP + 2 H+  (cytosol)
   Genes: 97478_._11_._peg_._13

8. N-Ribosylnicotinamide:orthophosphate ribosyltransferase, EC 2.4.2.1
   Phosphate + N-Ribosylnicotinamide ⇌ H+ + Nicotinamide + Ribose 1-phosphate  (cytosol)
   Genes: 97478_._11_._peg_._1464 or 97478_._11_._peg_._792

9. Nicotinamide amidohydrolase, EC 3.5.1.19, 3.5.1.4
   H2O + Nicotinamide → NH3 + Niacin  (cytosol)
   Genes: 97478_._11_._peg_._1380

10. Nicotinamide ribonucleotide phosphohydrolase, EC 3.1.3.5
   H2O + Nicotinamide ribonucleotide → Phosphate + N-Ribosylnicotinamide  (cytosol)
   Genes: 97478_._11_._peg_._1172

11. ATP:N-ribosylnicotinamide 5'-phosphotransferase, EC 2.7.1.22
   ATP + N-Ribosylnicotinamide ⇌ ADP + H+ + Nicotinamide ribonucleotide  (cytosol)
   Genes: 97478_._11_._peg_._1151

12. ATP:nicotinamide-nucleotide adenylyltransferase, EC 2.7.7.1, 2.7.7.18
   ATP + Nicotinamide ribonucleotide ⇌ NAD + PPi  (cytosol)
   Genes: 97478_._11_._peg_._1444

Genes: 97478_._11_._peg_._1172, 97478_._11_._peg_._1686, 97478_._11_._peg_._557, 97478_._11_._peg_._1380, 97478_._11_._peg_._1444, 97478_._11_._peg_._1464, 97478_._11_._peg_._792, 97478_._11_._peg_._12, 97478_._11_._peg_._1381, 97478_._11_._peg_._1151, 97478_._11_._peg_._962, 97478_._11_._peg_._13